Pathway: 2-Oxocarboxylic acid metabolism - Billgrantia diversa
KEGG pathway hamc01210
Organism: Billgrantia diversa (Prokaryotes > Bacteria > other Gammaproteobacteria > Billgrantia)
Projected from a reference pathway through KEGG orthologs, so not all of it need apply to this organism.
Class: Pathway map

Valine/isoleucine biosynthesis, pyruvate => valine / 2-oxobutanoate => isoleucine (module M00019, complete in this genome):
1. Pyruvate => (S)-2-Acetolactate. (S)-2-Acetolactate + CO2 <=> 2 Pyruvate (R00226, EC 2.2.1.6). Catalysed by acetolactate synthase I/II/III large subunit: HNO52_05370, HNO52_09715, HNO52_18530; acetolactate synthase I/III small subunit: ilvN (HNO52_18525).
2. (S)-2-Acetolactate <=> 3-Hydroxy-3-methyl-2-oxobutanoic acid (R05071, EC 1.1.1.86). Catalysed by ketol-acid reductoisomerase: ilvC (HNO52_18515).
3. 3-Hydroxy-3-methyl-2-oxobutanoic acid => (R)-2,3-Dihydroxy-3-methylbutanoate. (R)-2,3-Dihydroxy-3-methylbutanoate + NADP+ <=> 3-Hydroxy-3-methyl-2-oxobutanoic acid + NADPH + H+ (R04440, EC 1.1.1.86). Catalysed by ketol-acid reductoisomerase: ilvC.
- Alternative to steps 2-3: (S)-2-Acetolactate => (R)-2,3-Dihydroxy-3-methylbutanoate. (R)-2,3-Dihydroxy-3-methylbutanoate + NADP+ <=> (S)-2-Acetolactate + NADPH + H+ (R04439, EC 1.1.1.86). Catalysed by ketol-acid reductoisomerase: ilvC.
4. (R)-2,3-Dihydroxy-3-methylbutanoate => 3-Methyl-2-oxobutanoic acid. (R)-2,3-Dihydroxy-3-methylbutanoate <=> 3-Methyl-2-oxobutanoic acid + H2O (R04441, EC 4.2.1.9). Catalysed by dihydroxy-acid dehydratase: ilvD (HNO52_15160), ilvD (HNO52_16540).
5. 3-Methyl-2-oxobutanoic acid <=> L-Valine. L-Valine + 2-Oxoglutarate <=> 3-Methyl-2-oxobutanoic acid + L-Glutamate (R01214, EC 2.6.1.42). Catalysed by branched-chain amino acid aminotransferase: HNO52_08905, HNO52_17745.
6. New starting compound: 2-Oxobutanoate => (S)-2-Aceto-2-hydroxybutanoate. Pyruvate + 2-Oxobutanoate <=> (S)-2-Aceto-2-hydroxybutanoate + CO2 (R08648, EC 2.2.1.6). Catalysed by acetolactate synthase I/II/III large subunit: HNO52_05370, HNO52_09715, HNO52_18530; acetolactate synthase I/III small subunit: ilvN.
7. (S)-2-Aceto-2-hydroxybutanoate <=> (R)-3-Hydroxy-3-methyl-2-oxopentanoate (R05069, EC 1.1.1.86). Catalysed by ketol-acid reductoisomerase: ilvC.
8. (R)-3-Hydroxy-3-methyl-2-oxopentanoate => (R)-2,3-Dihydroxy-3-methylpentanoate. (R)-2,3-Dihydroxy-3-methylpentanoate + NADP+ <=> (R)-3-Hydroxy-3-methyl-2-oxopentanoate + NADPH + H+ (R05068, EC 1.1.1.86). Catalysed by ketol-acid reductoisomerase: ilvC.
9. (R)-2,3-Dihydroxy-3-methylpentanoate => (S)-3-Methyl-2-oxopentanoic acid. (R)-2,3-Dihydroxy-3-methylpentanoate <=> (S)-3-Methyl-2-oxopentanoic acid + H2O (R05070, EC 4.2.1.9). Catalysed by dihydroxy-acid dehydratase: ilvD.
10. (S)-3-Methyl-2-oxopentanoic acid <=> L-Isoleucine. L-Isoleucine + 2-Oxoglutarate <=> (S)-3-Methyl-2-oxopentanoic acid + L-Glutamate (R02199, EC 2.6.1.42). Catalysed by branched-chain amino acid aminotransferase: HNO52_08905, HNO52_17745.

Citrate cycle, first carbon oxidation, oxaloacetate => 2-oxoglutarate (module M00010, complete in this genome):
1. Oxaloacetate + Acetyl-CoA => Citrate. Citrate + CoA <=> Acetyl-CoA + H2O + Oxaloacetate (R00351, EC 2.3.3.1, 2.3.3.5). Catalysed by citrate synthase: gltA (HNO52_06680); 2-methylcitrate synthase: prpC (HNO52_14285).
2. Citrate => Isocitrate. Citrate <=> cis-Aconitate + H2O (R01325, EC 4.2.1.3). Catalysed by aconitate hydratase 2 / 2-methylisocitrate dehydratase: acnB (HNO52_09440); aconitate hydratase A / 2-methylisocitrate dehydratase: acnA (HNO52_02515). Then: Isocitrate <=> cis-Aconitate + H2O (R01900, EC 4.2.1.3). Catalysed by aconitate hydratase 2 / 2-methylisocitrate dehydratase: acnB; aconitate hydratase A / 2-methylisocitrate dehydratase: acnA. Alternatively: Citrate <=> Isocitrate (R01324, EC 4.2.1.3). Catalysed by aconitate hydratase 2 / 2-methylisocitrate dehydratase: acnB; aconitate hydratase A / 2-methylisocitrate dehydratase: acnA.
3. Isocitrate => 2-Oxoglutarate. Isocitrate + NADP+ <=> Oxalosuccinate + NADPH + H+ (R01899, EC 1.1.1.42). Catalysed by isocitrate dehydrogenase: icd (HNO52_06960). Then: Oxalosuccinate <=> 2-Oxoglutarate + CO2 (R00268, EC 1.1.1.42). Catalysed by isocitrate dehydrogenase: icd. Alternatively: Isocitrate + NADP+ <=> 2-Oxoglutarate + CO2 + NADPH + H+ (R00267, EC 1.1.1.42). Catalysed by isocitrate dehydrogenase: icd.

Ornithine biosynthesis, glutamate => ornithine (module M00028, complete in this genome):
1. L-Glutamate => N-Acetyl-L-glutamate. Acetyl-CoA + L-Glutamate <=> CoA + N-Acetyl-L-glutamate (R00259, EC 2.3.1.1). Catalysed by glutamate N-acetyltransferase / amino-acid N-acetyltransferase: argJ (HNO52_07685); amino-acid N-acetyltransferase: argA (HNO52_03075).
2. N-Acetyl-L-glutamate => N-Acetyl-L-glutamate 5-phosphate. ATP + N-Acetyl-L-glutamate <=> ADP + N-Acetyl-L-glutamate 5-phosphate (R02649, EC 2.7.2.8). Catalysed by acetylglutamate kinase: argB (HNO52_02430).
3. N-Acetyl-L-glutamate 5-phosphate => N-Acetyl-L-glutamate 5-semialdehyde. N-Acetyl-L-glutamate 5-semialdehyde + Orthophosphate + NADP+ <=> N-Acetyl-L-glutamate 5-phosphate + NADPH + H+ (R03443, EC 1.2.1.38). Catalysed by N-acetyl-gamma-glutamyl-phosphate reductase: HNO52_20795.
4. N-Acetyl-L-glutamate 5-semialdehyde => N-Acetylornithine. N-Acetylornithine + 2-Oxoglutarate <=> N-Acetyl-L-glutamate 5-semialdehyde + L-Glutamate (R02283, EC 2.6.1.11). Catalysed by acetylornithine/N-succinyldiaminopimelate aminotransferase: HNO52_17305.
5. N-Acetylornithine => L-Ornithine. N-Acetylornithine + H2O <=> Acetate + L-Ornithine (R00669, EC 3.5.1.16). Catalysed by acetylornithine deacetylase: argE (HNO52_06100), HNO52_07415. Alternatively: N-Acetylornithine + L-Glutamate <=> L-Ornithine + N-Acetyl-L-glutamate (R02282, EC 2.3.1.35). Catalysed by glutamate N-acetyltransferase / amino-acid N-acetyltransferase: argJ.

Leucine biosynthesis, 2-oxoisovalerate => 2-oxoisocaproate (module M00432, complete in this genome):
1. 3-Methyl-2-oxobutanoic acid + Acetyl-CoA => alpha-Isopropylmalate. alpha-Isopropylmalate + CoA <=> Acetyl-CoA + 3-Methyl-2-oxobutanoic acid + H2O (R01213, EC 2.3.3.13). Catalysed by 2-isopropylmalate synthase: leuA (HNO52_14740).
2. alpha-Isopropylmalate => (2R,3S)-3-Isopropylmalate. alpha-Isopropylmalate <=> 2-Isopropylmaleate + H2O (R03968, EC 4.2.1.33). Catalysed by 3-isopropylmalate/(R)-2-methylmalate dehydratase large subunit: leuC (HNO52_12670), leuC (HNO52_16620); 3-isopropylmalate/(R)-2-methylmalate dehydratase small subunit: leuD (HNO52_12665), leuD (HNO52_16625). Then: (2R,3S)-3-Isopropylmalate <=> 2-Isopropylmaleate + H2O (R04001, EC 4.2.1.33). Catalysed by 3-isopropylmalate/(R)-2-methylmalate dehydratase large subunit: leuC; 3-isopropylmalate/(R)-2-methylmalate dehydratase small subunit: leuD.
3. (2R,3S)-3-Isopropylmalate => 4-Methyl-2-oxopentanoate. (2R,3S)-3-Isopropylmalate + NAD+ <=> (2S)-2-Isopropyl-3-oxosuccinate + NADH + H+ (R04426, EC 1.1.1.85). Catalysed by 3-isopropylmalate dehydrogenase: leuB (HNO52_12660). Then: 4-Methyl-2-oxopentanoate + CO2 <=> (2S)-2-Isopropyl-3-oxosuccinate (R01652). Non-enzymatic.

Ectoine biosynthesis, aspartate => ectoine (module M00033, complete in this genome):
1. L-Aspartate => 4-Phospho-L-aspartate. ATP + L-Aspartate <=> ADP + 4-Phospho-L-aspartate (R00480, EC 2.7.2.4). Catalysed by aspartate kinase: HNO52_02895, HNO52_19760.
2. 4-Phospho-L-aspartate => L-Aspartate 4-semialdehyde. L-Aspartate 4-semialdehyde + Orthophosphate + NADP+ <=> 4-Phospho-L-aspartate + NADPH + H+ (R02291, EC 1.2.1.11). Catalysed by aspartate-semialdehyde dehydrogenase: asd (HNO52_12655).
3. L-Aspartate 4-semialdehyde => L-2,4-Diaminobutanoate. L-Glutamate + L-Aspartate 4-semialdehyde <=> 2-Oxoglutarate + L-2,4-Diaminobutanoate (R06977, EC 2.6.1.76). Catalysed by diaminobutyrate-2-oxoglutarate transaminase: ectB (HNO52_10390).
4. L-2,4-Diaminobutanoate => N(gamma)-Acetyldiaminobutyrate. L-2,4-Diaminobutanoate + Acetyl-CoA <=> N(gamma)-Acetyldiaminobutyrate + CoA (R06978, EC 2.3.1.178). Catalysed by L-2,4-diaminobutyric acid acetyltransferase: ectA (HNO52_10395), ectA (HNO52_14910).
5. N(gamma)-Acetyldiaminobutyrate => Ectoine. N(gamma)-Acetyldiaminobutyrate <=> H2O + Ectoine (R06979, EC 4.2.1.108). Catalysed by L-ectoine synthase: HNO52_10385.

Isoleucine biosynthesis, pyruvate => 2-oxobutanoate (module M00535, partly present):
1. Pyruvate => (R)-2-Methylmalate. Reaction R07399. No gene is listed for this step.
2. (R)-2-Methylmalate => 2-Methylmaleate. (R)-2-Methylmalate <=> 2-Methylmaleate + H2O (R03896, EC 4.2.1.35). Catalysed by 3-isopropylmalate/(R)-2-methylmalate dehydratase large subunit: leuC; 3-isopropylmalate/(R)-2-methylmalate dehydratase small subunit: leuD.
3. 2-Methylmaleate => D-erythro-3-Methylmalate. 2-Methylmaleate + H2O <=> D-erythro-3-Methylmalate (R03898, EC 4.2.1.35). Catalysed by 3-isopropylmalate/(R)-2-methylmalate dehydratase large subunit: leuC; 3-isopropylmalate/(R)-2-methylmalate dehydratase small subunit: leuD.
4. D-erythro-3-Methylmalate => 2-Oxobutanoate. 2-Oxobutanoate + CO2 + NADH + H+ <=> D-erythro-3-Methylmalate + NAD+ (R00994, EC 1.1.1.85). Catalysed by 3-isopropylmalate dehydrogenase: leuB.

Further reactions:
- 2-Oxoglutarate <=> L-Glutamate. L-Alanine + 2-Oxoglutarate <=> Pyruvate + L-Glutamate (R00258, EC 2.6.1.2). Catalysed by alanine-synthesizing transaminase: HNO52_07065.
- Links 2-Oxoglutarate + L-Phenylalanine and L-Glutamate + Phenylpyruvate. L-Phenylalanine + 2-Oxoglutarate <=> Phenylpyruvate + L-Glutamate (R00694, EC 2.6.1.1). Catalysed by aspartate aminotransferase: HNO52_12555.
- Links 2-Oxoglutarate + L-Tyrosine and L-Glutamate + 3-(4-Hydroxyphenyl)pyruvate. L-Tyrosine + 2-Oxoglutarate <=> 3-(4-Hydroxyphenyl)pyruvate + L-Glutamate (R00734, EC 2.6.1.1). Catalysed by aspartate aminotransferase: HNO52_12555.
- 2-Oxoglutarate => Succinyl-CoA. 2-Oxoglutarate + CoA + NAD+ <=> Succinyl-CoA + CO2 + NADH + H+ (R08549, EC 1.2.1.105). Catalysed by 2-oxoglutarate dehydrogenase E1 component: HNO52_06705; dihydrolipoyl dehydrogenase: HNO52_03350, lpdA (HNO52_06715), HNO52_16875; 2-oxoglutarate dehydrogenase E2 component (dihydrolipoamide succinyltransferase): odhB (HNO52_06710).
- 2-Oxoadipate => Glutaryl-CoA. 2-Oxoadipate + CoA + NAD+ <=> Glutaryl-CoA + CO2 + NADH + H+ (R01933, EC 1.2.1.-). Catalysed by dihydrolipoyl dehydrogenase: HNO52_03350, lpdA, HNO52_16875; 2-oxoglutarate dehydrogenase E2 component (dihydrolipoamide succinyltransferase): odhB.
- Pyruvate => Acetyl-CoA. Pyruvate + CoA + NAD+ <=> Acetyl-CoA + CO2 + NADH + H+ (R00209, EC 1.2.1.104). Catalysed by pyruvate dehydrogenase E1 component: aceE (HNO52_04210); dihydrolipoyl dehydrogenase: HNO52_03350, lpdA, HNO52_16875; pyruvate dehydrogenase E2 component (dihydrolipoyllysine-residue acetyltransferase): aceF (HNO52_04215), HNO52_08555, HNO52_08835.
- 3-Methyl-2-oxobutanoic acid => 2-Methylpropanoyl-CoA. 3-Methyl-2-oxobutanoic acid + CoA + NAD+ <=> 2-Methylpropanoyl-CoA + CO2 + NADH + H+ (R01210, EC 1.2.1.25). Catalysed by 2-oxoisovalerate dehydrogenase E1 component subunit alpha: HNO52_09915; 2-oxoisovalerate dehydrogenase E1 component subunit beta: HNO52_09920; dihydrolipoyl dehydrogenase: HNO52_03350, lpdA, HNO52_16875; 2-oxoisovalerate dehydrogenase E2 component (dihydrolipoyl transacylase): HNO52_09925; 2-oxoisovalerate dehydrogenase E1 component: pdhA (HNO52_08550), HNO52_14190.
- 2-Oxobutanoate <=> (S)-2-Aminobutanoate. (S)-2-Aminobutanoate + 2-Oxoglutarate <=> 2-Oxobutanoate + L-Glutamate (R10991, EC 2.6.1.42). Catalysed by branched-chain amino acid aminotransferase: HNO52_08905, HNO52_17745.
- (S)-3-Methyl-2-oxopentanoic acid => (S)-2-Methylbutanoyl-CoA. (S)-3-Methyl-2-oxopentanoic acid + CoA + NAD+ <=> (S)-2-Methylbutanoyl-CoA + CO2 + NADH + H+ (R03171, EC 1.2.1.25). Catalysed by 2-oxoisovalerate dehydrogenase E1 component subunit alpha: HNO52_09915; 2-oxoisovalerate dehydrogenase E1 component subunit beta: HNO52_09920; dihydrolipoyl dehydrogenase: HNO52_03350, lpdA, HNO52_16875; 2-oxoisovalerate dehydrogenase E2 component (dihydrolipoyl transacylase): HNO52_09925; 2-oxoisovalerate dehydrogenase E1 component: pdhA, HNO52_14190.
- Oxaloacetate <=> L-Aspartate. L-Aspartate + 2-Oxoglutarate <=> Oxaloacetate + L-Glutamate (R00355, EC 2.6.1.1). Catalysed by aspartate aminotransferase: HNO52_12555.
- alpha-Isopropylmalate => (2R,3S)-3-Isopropylmalate. (2R,3S)-3-Isopropylmalate <=> alpha-Isopropylmalate (R10170, EC 4.2.1.33). Catalysed by 3-isopropylmalate/(R)-2-methylmalate dehydratase large subunit: leuC; 3-isopropylmalate/(R)-2-methylmalate dehydratase small subunit: leuD.
- (2R,3S)-3-Isopropylmalate => 4-Methyl-2-oxopentanoate. (2R,3S)-3-Isopropylmalate + NAD+ <=> 4-Methyl-2-oxopentanoate + CO2 + NADH + H+ (R10052, EC 1.1.1.85). Catalysed by 3-isopropylmalate dehydrogenase: leuB.
- 4-Methyl-2-oxopentanoate <=> L-Leucine. L-Leucine + 2-Oxoglutarate <=> 4-Methyl-2-oxopentanoate + L-Glutamate (R01090, EC 2.6.1.42). Catalysed by branched-chain amino acid aminotransferase: HNO52_08905, HNO52_17745.
- 4-Methyl-2-oxopentanoate => 3-Methylbutanoyl-CoA. 4-Methyl-2-oxopentanoate + CoA + NAD+ <=> 3-Methylbutanoyl-CoA + CO2 + NADH + H+ (R01651, EC 1.2.1.25). Catalysed by 2-oxoisovalerate dehydrogenase E1 component subunit alpha: HNO52_09915; 2-oxoisovalerate dehydrogenase E1 component subunit beta: HNO52_09920; dihydrolipoyl dehydrogenase: HNO52_03350, lpdA, HNO52_16875; 2-oxoisovalerate dehydrogenase E2 component (dihydrolipoyl transacylase): HNO52_09925; 2-oxoisovalerate dehydrogenase E1 component: pdhA, HNO52_14190.
- L-Alanine <=> Pyruvate. L-Alanine + Glyoxylate <=> Pyruvate + Glycine (R00369, EC 2.6.1.44). Catalysed by alanine-glyoxylate transaminase / serine-glyoxylate transaminase / serine-pyruvate transaminase: HNO52_16165.
- 2-(2'-Methylthio)ethylmalic acid <=> 3-(2'-Methylthio)ethylmalic acid (R08620, EC 4.2.1.170). Catalysed by 3-isopropylmalate/(R)-2-methylmalate dehydratase large subunit: leuC.
- Links 2-Oxo-5-methylthiopentanoic acid and Homomethionine. 2-Oxo-5-methylthiopentanoic acid + L-Amino acid <=> Homomethionine + 2-Oxo acid (R08622, EC 2.6.1.-). Catalysed by branched-chain amino acid aminotransferase: HNO52_08905, HNO52_17745.
- 2-(3'-Methylthio)propylmalic acid <=> 3-(3'-Methylthio)propylmalic acid (R08624, EC 4.2.1.170). Catalysed by 3-isopropylmalate/(R)-2-methylmalate dehydratase large subunit: leuC.
- Links 2-Oxo-6-methylthiohexanoic acid and Dihomomethionine. 2-Oxo-6-methylthiohexanoic acid + L-Amino acid <=> Dihomomethionine + 2-Oxo acid (R08626, EC 2.6.1.-). Catalysed by branched-chain amino acid aminotransferase: HNO52_08905, HNO52_17745.
- 2-(4'-Methylthio)butylmalic acid <=> 3-(4'-Methylthio)butylmalic acid (R08628, EC 4.2.1.170). Catalysed by 3-isopropylmalate/(R)-2-methylmalate dehydratase large subunit: leuC.
- 2-(5'-Methylthio)pentylmalic acid <=> 3-(5'-Methylthio)pentylmalic acid (R08634, EC 4.2.1.170). Catalysed by 3-isopropylmalate/(R)-2-methylmalate dehydratase large subunit: leuC.
- 2-(6'-Methylthio)hexylmalic acid <=> 3-(6'-Methylthio)hexylmalic acid (R08641, EC 4.2.1.170). Catalysed by 3-isopropylmalate/(R)-2-methylmalate dehydratase large subunit: leuC.
- 2-(7'-Methylthio)heptylmalic acid <=> 3-(7'-Methylthio)heptylmalic acid (R08645, EC 4.2.1.170). Catalysed by 3-isopropylmalate/(R)-2-methylmalate dehydratase large subunit: leuC.

Modules complete in this genome:
- Valine/isoleucine biosynthesis, pyruvate => valine / 2-oxobutanoate => isoleucine (M00019)
- Ornithine biosynthesis, glutamate => ornithine (M00028)
- Ectoine biosynthesis, aspartate => ectoine (M00033)
- Citrate cycle, first carbon oxidation, oxaloacetate => 2-oxoglutarate (M00010)
- Citrate cycle, second carbon oxidation, 2-oxoglutarate => oxaloacetate (M00011)
- Leucine biosynthesis, 2-oxoisovalerate => 2-oxoisocaproate (M00432)
- Pyruvate oxidation, pyruvate => acetyl-CoA (M00307)
